# Carbon metabolism - Weissella cibaria
KEGG pathway wcb01200
Organism: Weissella cibaria (Prokaryotes > Bacteria > Bacilli > Weissella)
Genes are placed on KEGG's reference pathway by orthology. The organism may not use every step.
Class: Pathway map

Glycolysis, core module involving three-carbon compounds (module M00002, complete in this genome):
1. Glycerone phosphate <=> D-Glyceraldehyde 3-phosphate. D-Glyceraldehyde 3-phosphate <=> Glycerone phosphate (R01015, EC 5.3.1.1). Catalysed by triosephosphate isomerase (TIM): AO080_02120, AO080_10590.
2. D-Glyceraldehyde 3-phosphate <=> 3-Phospho-D-glyceroyl phosphate. D-Glyceraldehyde 3-phosphate + Orthophosphate + NAD+ <=> 3-Phospho-D-glyceroyl phosphate + NADH + H+ (R01061, EC 1.2.1.12). Catalysed by glyceraldehyde 3-phosphate dehydrogenase (phosphorylating): AO080_10240.
3. 3-Phospho-D-glyceroyl phosphate <=> 3-Phospho-D-glycerate. ATP + 3-Phospho-D-glycerate <=> ADP + 3-Phospho-D-glyceroyl phosphate (R01512, EC 2.7.2.3). Catalysed by phosphoglycerate kinase: AO080_10235.
4. 3-Phospho-D-glycerate <=> 2-Phospho-D-glycerate. 2-Phospho-D-glycerate <=> 3-Phospho-D-glycerate (R01518, EC 5.4.2.11). Catalysed by 2,3-bisphosphoglycerate-dependent phosphoglycerate mutase: gpmA (AO080_00365).
5. 2-Phospho-D-glycerate <=> Phosphoenolpyruvate. 2-Phospho-D-glycerate <=> Phosphoenolpyruvate + H2O (R00658, EC 4.2.1.11). Catalysed by enolase 1/2/3: eno (AO080_10565).
6. Phosphoenolpyruvate => Pyruvate. ATP + Pyruvate <=> ADP + Phosphoenolpyruvate (R00200, EC 2.7.1.40). Catalysed by pyruvate kinase: AO080_05655.

Pentose phosphate pathway, oxidative phase, glucose-6P => ribulose-5P (module M00006, complete in this genome):
1. beta-D-Glucose 6-phosphate => D-Glucono-1,5-lactone 6-phosphate. beta-D-Glucose 6-phosphate + NADP+ <=> D-Glucono-1,5-lactone 6-phosphate + NADPH + H+ (R02736, EC 1.1.1.363, 1.1.1.49). Catalysed by glucose-6-phosphate 1-dehydrogenase: AO080_00775. Alternatively: beta-D-Glucose 6-phosphate + NAD+ <=> D-Glucono-1,5-lactone 6-phosphate + NADH + H+ (R10907, EC 1.1.1.363). Catalysed by glucose-6-phosphate 1-dehydrogenase: AO080_00775.
2. D-Glucono-1,5-lactone 6-phosphate => 6-Phospho-D-gluconate. D-Glucono-1,5-lactone 6-phosphate + H2O <=> 6-Phospho-D-gluconate (R02035, EC 3.1.1.31). Catalysed by 6-phosphogluconolactonase: AO080_06840.
3. 6-Phospho-D-gluconate => D-Ribulose 5-phosphate. 6-Phospho-D-gluconate + NADP+ <=> D-Ribulose 5-phosphate + CO2 + NADPH + H+ (R01528, EC 1.1.1.44). Catalysed by 6-phosphogluconate dehydrogenase: AO080_00825, AO080_01460. Alternatively: 6-Phospho-D-gluconate + NAD+ <=> D-Ribulose 5-phosphate + CO2 + NADH + H+ (R10221, EC 1.1.1.343). Catalysed by 6-phosphogluconate dehydrogenase: AO080_00825, AO080_01460.

Pentose phosphate pathway, archaea, fructose-6P => ribose-5P (module M00580, complete in this genome):
1. D-Fructose 6-phosphate <=> D-arabino-Hex-3-ulose 6-phosphate. D-arabino-Hex-3-ulose 6-phosphate <=> D-Fructose 6-phosphate (R05339, EC 5.3.1.27). Catalysed by 6-phospho-3-hexuloisomerase: AO080_08000, AO080_11065.
2. D-arabino-Hex-3-ulose 6-phosphate <=> D-Ribulose 5-phosphate. D-Ribulose 5-phosphate + Formaldehyde <=> D-arabino-Hex-3-ulose 6-phosphate (R05338, EC 4.1.2.43). Catalysed by 3-hexulose-6-phosphate synthase: AO080_07995, AO080_11070.
3. D-Ribulose 5-phosphate <=> D-Ribose 5-phosphate. D-Ribose 5-phosphate <=> D-Ribulose 5-phosphate (R01056, EC 5.3.1.6). Catalysed by ribose 5-phosphate isomerase A: AO080_02775, AO080_09995, AO080_11035.

Phosphate acetyltransferase-acetate kinase pathway, acetyl-CoA => acetate (module M00579, complete in this genome):
1. Acetyl-CoA <=> Acetyl phosphate. Acetyl-CoA + Orthophosphate <=> CoA + Acetyl phosphate (R00230, EC 2.3.1.8). Catalysed by phosphate acetyltransferase: AO080_10495.
2. Acetyl phosphate <=> Acetate. ATP + Acetate <=> ADP + Acetyl phosphate (R00315, EC 2.7.2.1). Catalysed by acetate kinase: AO080_05815, AO080_08595.

Pentose phosphate pathway (Pentose phosphate cycle) (module M00004, partly present):
1. beta-D-Glucose 6-phosphate => D-Glucono-1,5-lactone 6-phosphate. Reaction R02736 (AO080_00775), as in step 1 of module M00006. Alternatively: Reaction R10907 (AO080_00775), as in step 1 of module M00006.
2. D-Glucono-1,5-lactone 6-phosphate => 6-Phospho-D-gluconate. Reaction R02035 (AO080_06840), as in step 2 of module M00006.
3. 6-Phospho-D-gluconate => D-Ribulose 5-phosphate. Reaction R01528 (AO080_00825, AO080_01460), as in step 3 of module M00006. Alternatively: Reaction R10221 (AO080_00825, AO080_01460), as in step 3 of module M00006.
4. D-Ribulose 5-phosphate <=> D-Xylulose 5-phosphate (R01529, EC 5.1.3.1). Catalysed by ribulose-phosphate 3-epimerase: AO080_05850.
5. From the product of step 3: D-Ribulose 5-phosphate <=> D-Ribose 5-phosphate. Reaction R01056 (AO080_02775, AO080_09995, AO080_11035), as in step 3 of module M00580.
6. D-Ribose 5-phosphate + D-Xylulose 5-phosphate <=> Sedoheptulose 7-phosphate + D-Glyceraldehyde 3-phosphate. Reaction R01641. No gene is listed for this step.
7. Sedoheptulose 7-phosphate + D-Glyceraldehyde 3-phosphate <=> D-Erythrose 4-phosphate + D-Fructose 6-phosphate. Reaction R08575. No gene is listed for this step.
8. D-Erythrose 4-phosphate + D-Xylulose 5-phosphate <=> D-Fructose 6-phosphate + D-Glyceraldehyde 3-phosphate. Reaction R01067. No gene is listed for this step.
9. D-Fructose 6-phosphate <=> alpha-D-Glucose 6-phosphate. alpha-D-Glucose 6-phosphate <=> D-Fructose 6-phosphate (R13199, EC 5.3.1.9). Catalysed by glucose-6-phosphate isomerase: pgi (AO080_10800).
10. alpha-D-Glucose 6-phosphate <=> beta-D-Glucose 6-phosphate (R02739, EC 5.3.1.9). Catalysed by glucose-6-phosphate isomerase: pgi.

Semi-phosphorylative Entner-Doudoroff pathway, gluconate => glycerate-3P (module M00308, partly present):
1. D-Gluconic acid => 2-Dehydro-3-deoxy-D-gluconate. Reaction R01538. No gene is listed for this step.
2. 2-Dehydro-3-deoxy-D-gluconate => 2-Dehydro-3-deoxy-6-phospho-D-gluconate. ATP + 2-Dehydro-3-deoxy-D-gluconate <=> ADP + 2-Dehydro-3-deoxy-6-phospho-D-gluconate (R01541, EC 2.7.1.45). Catalysed by 2-dehydro-3-deoxygluconokinase: AO080_11075, AO080_11205.
3. 2-Dehydro-3-deoxy-6-phospho-D-gluconate <=> D-Glyceraldehyde 3-phosphate + Pyruvate (R05605, EC 4.1.2.14). Catalysed by 2-dehydro-3-deoxyphosphogluconate aldolase / (4S)-4-hydroxy-2-oxoglutarate aldolase: AO080_11210.
4. D-Glyceraldehyde 3-phosphate <=> 3-Phospho-D-glyceroyl phosphate. Reaction R01061 (AO080_10240), as in step 2 of module M00002.
5. 3-Phospho-D-glyceroyl phosphate <=> 3-Phospho-D-glycerate. Reaction R01512 (AO080_10235), as in step 3 of module M00002.

Further reactions:
- Acetyl-CoA => Malonyl-CoA. ATP + Acetyl-CoA + HCO3- <=> ADP + Orthophosphate + Malonyl-CoA (R00742, EC 6.4.1.2). Catalysed by acetyl-CoA carboxylase, biotin carboxylase subunit: AO080_08280, AO080_10010; acetyl-CoA carboxylase carboxyl transferase subunit alpha: AO080_08290, AO080_10000; acetyl-CoA carboxylase carboxyl transferase subunit beta: AO080_08285, AO080_10005; acetyl-CoA carboxylase biotin carboxyl carrier protein: AO080_08275, AO080_10020.
- Fumarate <=> (S)-Malate. (S)-Malate <=> Fumarate + H2O (R01082, EC 4.2.1.2). Catalysed by fumarate hydratase, class II: AO080_03900.
- Pyruvate => Oxaloacetate. ATP + Pyruvate + HCO3- <=> ADP + Orthophosphate + Oxaloacetate (R00344, EC 6.4.1.1). Catalysed by pyruvate carboxylase: AO080_03920.
- alpha-D-Glucose => alpha-D-Glucose 6-phosphate. ATP + alpha-D-Glucose <=> ADP + alpha-D-Glucose 6-phosphate (R01786, EC 2.7.1.2). Catalysed by glucokinase: AO080_04490.
- Glycine => L-Serine. 5,10-Methylenetetrahydrofolate + Glycine + H2O <=> Tetrahydrofolate + L-Serine (R00945, EC 2.1.2.1). Catalysed by glycine hydroxymethyltransferase: glyA (AO080_03385).
- Formate + Tetrahydrofolate => 10-Formyltetrahydrofolate. Tetrahydrofolate + Formate + ATP <=> ADP + Orthophosphate + 10-Formyltetrahydrofolate (R00943, EC 6.3.4.3). Catalysed by formate--tetrahydrofolate ligase: AO080_05615.
- 10-Formyltetrahydrofolate => 5,10-Methenyltetrahydrofolate. 5,10-Methenyltetrahydrofolate + H2O <=> 10-Formyltetrahydrofolate + H+ (R01655, EC 3.5.4.9). Catalysed by methylenetetrahydrofolate dehydrogenase (NADP+) / methenyltetrahydrofolate cyclohydrolase: AO080_05175.
- 5,10-Methenyltetrahydrofolate => 5,10-Methylenetetrahydrofolate. 5,10-Methylenetetrahydrofolate + NADP+ <=> 5,10-Methenyltetrahydrofolate + NADPH (R01220, EC 1.5.1.5). Catalysed by methylenetetrahydrofolate dehydrogenase (NADP+) / methenyltetrahydrofolate cyclohydrolase: AO080_05175.
- L-Serine => O-Acetyl-L-serine. L-Serine + Acetyl-CoA <=> O-Acetyl-L-serine + CoA (R00586, EC 2.3.1.30). Catalysed by serine O-acetyltransferase: AO080_03020.
- D-Ribose 5-phosphate <=> 5-Phospho-alpha-D-ribose 1-diphosphate. ATP + D-Ribose 5-phosphate <=> AMP + 5-Phospho-alpha-D-ribose 1-diphosphate (R01049, EC 2.7.6.1). Catalysed by ribose-phosphate pyrophosphokinase: AO080_00755, AO080_09730.
- alpha-D-Glucose 6-phosphate <=> beta-D-Fructose 6-phosphate (R02740, EC 5.3.1.9). Catalysed by glucose-6-phosphate isomerase: pgi.
- Ammonia => Carbamoyl phosphate. ATP + Ammonia + HCO3- <=> ADP + Carbamoyl phosphate + H2O (R00150, EC 2.7.2.2). Catalysed by carbamate kinase: AO080_11305.
- D-Gluconic acid => 6-Phospho-D-gluconate. ATP + D-Gluconic acid <=> ADP + 6-Phospho-D-gluconate (R01737, EC 2.7.1.12). Catalysed by gluconokinase: AO080_09550.
- Formaldehyde => Formate. S-(Hydroxymethyl)glutathione + NAD+ <=> S-Formylglutathione + NADH + H+ (R06983, EC 1.1.1.284). Catalysed by S-(hydroxymethyl)glutathione dehydrogenase / alcohol dehydrogenase: AO080_12030.

Modules complete in this genome:
- Glycolysis, core module involving three-carbon compounds (M00002)
- PRPP biosynthesis, ribose-5P => PRPP (M00005)
- Pentose phosphate pathway, oxidative phase, glucose-6P => ribulose-5P (M00006)
- Phosphate acetyltransferase-acetate kinase pathway, acetyl-CoA => acetate (M00579)
- Pentose phosphate pathway, archaea, fructose-6P => ribose-5P (M00580)
